Path2Models BMID000000140525: Sphingolipid metabolism
Organism: Klebsiella pneumoniae subsp. pneumoniae (strain ATCC 700721 / MGH 78578)
4 reactions and 5 genes.
The model assigns no subsystems; reactions are grouped by the KEGG pathway of their KEGG reaction, so a group may be only a fragment of its pathway. Arrows are two-way because the pipeline did not curate directions.

reaction | equation | compartment | EC | gene rule | PMID
MNXR54757_i: Digalactosylceramide galactohydrolase | H2O + lactosyl-N-acylsphingosine ⇌ D-galactosyl-N-acylsphingosine + D-galactopyranose | intracellular | 3.2.1.22 | KPN_04203 or KPN_04505 | -
MNXR6417_i: Sulfatide sulfohydrolase | 2 H(+) + D-galactosyl-N-acylsphingosine + sulfate ⇌ galactosylceramide sulfate + H2O | intracellular | 3.1.6.1, 3.1.6.8 | KPN_00527 | -
MNXR59478_i: R06099 | H2O + lactosyl-N-acylsphingosine ⇌ beta-D-glucosyl-(1<->1)-ceramide + D-galactopyranose | intracellular | 3.2.1.23 | KPN_01610 or KPN_pKPN3p05871 | -
MNXR57570_i: UDP-galactose:beta-D-glucosyl-(1<->1)-ceramide beta-1,4-galactosyltransferase | H(+) + UDP + lactosyl-N-acylsphingosine ⇌ beta-D-glucosyl-(1<->1)-ceramide + UDP-alpha-D-galactose | intracellular | 2.4.1.274, 2.4.1.275 | KPN_01610 or KPN_pKPN3p05871 | -